# Sulfur Metabolism (Propanesulfonate) (SMP0435916)

Organism: Escherichia coli (strain SMS-3-5 / SECEC)
Category: Metabolite Pathway / Metabolic

## Summary
The sulfur metabolism pathway starts in three possible ways. The first is the uptake of sulfate through an active transport reaction via a sulfate transport system containing an ATP-binding protein which hydrolyses ATP. Sulfate is converted by the sulfate adenylyltransferase enzymatic complex to adenosine phosphosulfate through the addition of adenine from a molecule of ATP, along with one phosphate group. Adenosine phosphosulfate is further converted to phoaphoadenosine phosphosulfate through an ATP hydrolysis and dehydrogenation reaction by the adenylyl-sulfate kinase. Phoaphoadenosine phosphosulfate is finally dehydrogenated and converted to sulfite by phosphoadenosine phosphosulfate reductase. This reaction requires magnesium, and adenosine 3',5'-diphosphate is the bi-product. A thioredoxin is also oxidized. Sulfite can also be produced from the dehydrogenation of cyanide along with the conversion of thiosulfate to thiocyanate by the thiosulfate sulfurtransferase enzymatic complex. Sulfite next undergoes a series of reactions that lead to the production of pyruvic acid, which is a precursor for pathways such as gluconeogenesis. The first reaction in this series is the conversion of sulfite to hydrogen sulfide through hygrogenation and the deoxygenation of sulfite to form a water molecule. The reaction is catalyzed by the sulfite reductase [NADPH] flavoprotein alpha and beta components. Siroheme, 4Fe-4S, flavin mononucleotide, and FAD function as cofactors or prosthetic groups. Hydrogen sulfide next undergoes dehydrogenation in a reversible reaction to form L-Cysteine and acetic acid, via the cysteine synthase complex and the coenzyme pyridoxal 5'-phosphate. L-Cysteine is dehydrogenated and converted to 2-aminoacrylic acid (a bronsted acid) and hydrogen sulfide(which may be reused) by a larger enzymatic complex composed of cysteine synthase A/B, protein malY, cystathionine-β-lyase, and tryptophanase, along with the coenzyme pyridoxal 5'-phosphate. 2-aminoacrylic acid isomerizes to 2-iminopropanoate, which along with a water molecule and a hydrogen ion is lastly converted to pyruvic acid and ammonium in a spontaneous fashion. The second possible initial starting point for sulfur metabolism is the import of taurine(an alternate sulfur source) into the cytoplasm via the taurine ABC transporter complex. Taurine, oxoglutaric acid, and oxygen are converted to sulfite by the alpha-ketoglutarate-dependent taurine dioxygenase. Carbon dioxide, succinic acid, and aminoacetaldehyde are bi-products of this reaction. Sulfite next enters pyruvic acid synthesis as already described. The third variant of sulfur metabolism starts with the import of an alkyl sulfate, in this case 1-butanesulfonate, into the cytoplasm via an aliphatic sulfonate ABC transporter complex which hydrolyses ATP. 1-butanesulfonate is dehydrogenated and along with oxygen is converted to sulfite and betaine aldehyde by the FMNH2-dependent alkanesulfonate monooxygenase enzyme. Water and flavin mononucleotide(which is used in a subsequent reaction as a prosthetic group) are also produced. Sulfite is next converted to pyruvic acid by the process already described.

## References
PMID 2185135, PMID 1316900, PMID 9278503, PMID 16738553, PMID 1332767, PMID 8955387, PMID 3045764, PMID 1712397, PMID 9097039, PMID 14672665, PMID 7982894